One subsystem of ModelinRefCondition_dgdg184_6_9_12_15_c (bgoli/cbmpy-dev), a genome-scale metabolic model of an organism or community that the file does not name: 3 reactions.
The model file names no subsystems; reactions are grouped by the subsystem or pathway that their identifiers have in BiGG, VMH, KEGG or MetaCyc, so a group may be only a fragment of its pathway.

1. acid phosphatase (FMN), EC 3.1.3.102, 3.1.3.2
   H2O + FMN => Phosphate + Riboflavin  (cytosol)

2. GTP cyclohydrolase II
   3 H2O + GTP => 2 H+ + Diphosphate + Formate + 2,5-Diamino-6-hydroxy-4-(5'-phosphoribosylamino)-pyrimidine  (cytosol)

3. diaminohydroxyphosphoribosylaminopyrimidine deaminase
   H+ + H2O + 2,5-Diamino-6-hydroxy-4-(5'-phosphoribosylamino)-pyrimidine => Ammonium + 5-Amino-6-(5'-phosphoribosylamino)uracil  (cytosol)

Subsystem: Riboflavin metabolism